One subsystem of Rectum.out.p_ctg.gfa.seq.fa.len.circular.fa.143 (ParkinsonLab/ChickenGIT_modeling), a genome-scale metabolic model of an organism or community that the file does not name: 14 reactions and 7 genes.

reaction | equation | compartment | EC | gene rule | PMID
2-phospho-D-glycerate hydro-lyase (phosphoenolpyruvate-forming) | 2-Phospho-D-glycerate ⇌ H2O + Phosphoenolpyruvate | cytosol | 4.2.1.11 | Rectum_out_p_ctg_gfa_seq_fa_len_circular_409495_410760 | -
D-glucose-6-phosphate aldose-ketose-isomerase | D-glucose-6-phosphate ⇌ D-fructose-6-phosphate | cytosol | 5.3.1.9 | Rectum_out_p_ctg_gfa_seq_fa_len_circular_935380_934085 | -
beta-D-Glucose 6-phosphate ketol-isomerase | beta-D-Glucose 6-phosphate ⇌ D-fructose-6-phosphate | cytosol | 5.3.1.9 | Rectum_out_p_ctg_gfa_seq_fa_len_circular_935380_934085 | -
D-fructose-1,6-bisphosphate D-glyceraldehyde-3-phosphate-lyase (glycerone-phosphate-forming) | D-fructose-1,6-bisphosphate ⇌ Glycerone-phosphate + Glyceraldehyde3-phosphate | cytosol | 4.1.2.13, 4.1.2.7 | Rectum_out_p_ctg_gfa_seq_fa_len_circular_699755_700681 | -
D-glyceraldehyde-3-phosphate aldose-ketose-isomerase | Glyceraldehyde3-phosphate ⇌ Glycerone-phosphate | cytosol | 5.3.1.1 | Rectum_out_p_ctg_gfa_seq_fa_len_circular_406268_407008 | -
Sedoheptulose 1,7-bisphosphate D-glyceraldehyde-3-phosphate-lyase | Sedoheptulose 1,7-bisphosphate ⇌ Glycerone-phosphate + D-Erythrose4-phosphate | cytosol | 4.1.2.13, 4.1.2.7 | Rectum_out_p_ctg_gfa_seq_fa_len_circular_699755_700681 | -
D-Fructose 1-phosphate D-glyceraldehyde-3-phosphate-lyase | D-fructose-1-phosphate ⇌ Glycerone-phosphate + D-Glyceraldehyde | cytosol | 4.1.2.13, 4.1.2.7 | Rectum_out_p_ctg_gfa_seq_fa_len_circular_699755_700681 | -
beta-D-fructose-1,6-bisphosphate D-glyceraldehyde-3-phosphate-lyase (glycerone-phosphate-forming) | 1,6-di-O-phosphonato-beta-D-fructofuranose ⇌ Glycerone-phosphate + Glyceraldehyde3-phosphate | cytosol | 4.1.2.13, 4.1.2.7 | Rectum_out_p_ctg_gfa_seq_fa_len_circular_699755_700681 | -
D-Glyceraldehyde-3-phosphate:NAD+ oxidoreductase(phosphorylating) | Phosphate + NAD + Glyceraldehyde3-phosphate ⇌ H+ + NADH + 1,3-Bisphospho-D-glycerate | cytosol | 1.2.1.12 | Rectum_out_p_ctg_gfa_seq_fa_len_circular_403624_404616 | -
ATP:3-phospho-D-glycerate 1-phosphotransferase | ATP + 3-Phosphoglycerate ⇌ ADP + 1,3-Bisphospho-D-glycerate | cytosol | 2.7.2.3 | Rectum_out_p_ctg_gfa_seq_fa_len_circular_404810_406045 | -
2-Phospho-D-glycerate 2,3-phosphomutase | 2-Phospho-D-glycerate ⇌ 3-Phosphoglycerate | cytosol | 5.4.2.12 | Rectum_out_p_ctg_gfa_seq_fa_len_circular_407094_408599 | -
alpha-D-Glucose 6-phosphate ketol-isomerase | D-glucose-6-phosphate ⇌ beta-D-Glucose 6-phosphate | cytosol | 5.3.1.9 | Rectum_out_p_ctg_gfa_seq_fa_len_circular_935380_934085 | -
3-Phospho-D-erythronate hydro-lyase | 3-Phospho-D-erythronate ⇌ H2O + Phosphoenol-4-deoxy-3-tetrulosonate | cytosol | 4.2.1.11 | Rectum_out_p_ctg_gfa_seq_fa_len_circular_409495_410760 | -
alpha-D-Glucose 6-phosphate ketol-isomerase | 6-O-phosphonato-alpha-D-glucopyranose ⇌ 6-O-phosphonato-beta-D-fructofuranose | cytosol | 5.3.1.9 | Rectum_out_p_ctg_gfa_seq_fa_len_circular_935380_934085 | -

Subsystem: gluconeogenesis I